One subsystem of 1262954.0 (lanl/friendlyNets), a genome-scale metabolic model of Ruminococcus sp. CAG:330: 11 reactions and 3 genes.
The model file names no subsystems; reactions are grouped by the subsystem or pathway that their identifiers have in BiGG, VMH, KEGG or MetaCyc, so a group may be only a fragment of its pathway.

reaction | equation | compartment | EC | gene rule | PMID
L-Tyrosine:2-oxoglutarate aminotransferase | 2-Oxoglutarate + L-Tyrosine <-> L-Glutamate + p-hydroxyphenylpyruvate | cytosol | 2.6.1.1, 2.6.1.5, 2.6.1.57 | CDE13281.1 or CDE11687.1 or CDE12879.1 | -
chorismate pyruvate-lyase (4-hydroxybenzoate-forming) | Chorismate -> 4-Hydroxybenzoate + Pyruvate | cytosol | 4.1.3.40 | - | -
all-trans-octaprenyl-diphosphate:4-hydroxybenzoate 3-octaprenyltransferase | 4-Hydroxybenzoate + Farnesylfarnesylgeraniol -> 3-Octaprenyl-4-hydroxybenzoate + PPi + H+ | cytosol | 2.5.1.-, 2.5.1.39 | - | -
Chorismate hydroxymutase | Chorismate -> Isochorismate | cytosol | 5.4.4.2, 5.4.99.6 | - | -
2-succinyl-5-enolpyruvyl-6-hydroxy-3-cyclohexene-1-carboxylate synthase | Isochorismate + 2-Oxoglutarate + H+ -> CO2 + 2-Succinyl-5-enolpyruvyl-6-hydroxy-3-cyclohexene-1-carboxylate | cytosol | 2.2.1.9 | - | -
2-succinyl-6-hydroxy-2,4-cyclohexadiene-1-carboxylate synthase | 2-Succinyl-5-enolpyruvyl-6-hydroxy-3-cyclohexene-1-carboxylate -> SHCHC + Pyruvate | cytosol | 4.2.99.20 | - | -
(1R,6R)-6-hydroxy-2-succinylcyclohexa-2,4-diene-1-carboxylate hydrolyase (2-succinylbenzoate-forming) | SHCHC -> H2O + Succinylbenzoate | cytosol | 4.2.1.113 | - | -
O-Succinylbenzoate:CoA ligase (AMP-forming) | Succinylbenzoate + ATP + CoA -> PPi + AMP + H+ + Succinylbenzoyl-CoA | cytosol | 6.2.1.26 | - | -
rxn03396 | 2-Octaprenyl-6-methoxyphenol + NADPH + O2 -> H2O + NADP + H+ + 2-Octaprenyl-6-methoxy-1,4-benzoquinone | cytosol | 1.14.13.- | - | -
rxn03397_c0 | 2-Octaprenyl-6-methoxy-1,4-benzoquinone + S-Adenosyl-L-methionine -> 2-Octaprenyl-3-methyl-6-methoxy-1,4-benzoquinone + S-Adenosyl-homocysteine + H+ | cytosol | 2.1.1.201 | - | -
2-Octaprenyl-3-methyl-6-methoxy-1,4-benzoquinone ,NADPH2:oxygen oxidoreductase | NADPH + O2 + H+ + 2-Octaprenyl-3-methyl-6-methoxy-1,4-benzoquinone -> 2-Octaprenyl-3-methyl-5-hydroxy-6-methoxy-1,4-benzoquinone + H2O + NADP | cytosol | 1.14.13.- | - | -

Subsystem: Ubiquinone and other terpenoid-quinone biosynthesis